Pathway: Glycerolipid metabolism - Streptomyces sp. 71268
KEGG pathway strz00561
Organism: Streptomyces sp. 71268 (Prokaryotes > Bacteria > Actinomycetota > Streptomyces)
Derived from the reference map by orthology, which does not show that the pathway is active here.
Only part of this genome's gene assignments is listed here.
Class: Metabolism > Lipid metabolism

Reactions:
  Glycerol => sn-Glycerol 3-phosphate. ATP + Glycerol <=> ADP + sn-Glycerol 3-phosphate (R00847, EC 2.7.1.30). Catalysed by glycerol kinase: glpK (OYE22_04755).
  Glycerone => Glycerone phosphate. Phosphoenolpyruvate + Glycerone <=> Pyruvate + Glycerone phosphate (R01012, EC 2.7.1.121). Catalysed by phosphoenolpyruvate---glycerone phosphotransferase subunit DhaK: dhaK (OYE22_02385); phosphoenolpyruvate---glycerone phosphotransferase subunit DhaL: dhaL (OYE22_02390).
  D-Glyceraldehyde <=> D-Glycerate. D-Glyceraldehyde + NAD+ + H2O <=> D-Glycerate + NADH + H+ (R01752, EC 1.2.1.3). Catalysed by aldehyde dehydrogenase (NAD+): OYE22_00345, OYE22_05055, OYE22_18050, OYE22_20845.
